292.0 (lanl/friendlyNets): Fatty acid biosynthesis
Organism: Burkholderia cepacia
32 reactions and 27 genes.
The model file names no subsystems; reactions are grouped by the subsystem or pathway that their identifiers have in BiGG, VMH, KEGG or MetaCyc, so a group may be only a fragment of its pathway.

reaction | equation | compartment | EC | gene rule | PMID
(3R)-3-Hydroxybutanoyl-[acyl-carrier-protein] hydro-lyase | (R)-3-Hydroxyoctanoyl-[acyl-carrier protein] ⇌ (2E)-Octenoyl-[acp] + H2O | cytosol | 2.3.1.85, 2.3.1.86, 4.2.1.58 | fabZ [WP_021159112.1] | -
Octanoyl-[acyl-carrier protein]:malonyl-CoA C-acyltransferase(decarboxylating, oxoacyl- and enoyl-reducing) | NADH + H+ + (2E)-Octenoyl-[acp] → NAD + Octanoyl-ACP | cytosol | 1.3.1.9, 2.3.1.86 | WP_196481696.1 | -
Octanoyl-[acyl-carrier protein]:malonyl-[acyl-carrier-protein] C-acyltransferase (decarboxylating) | Octanoyl-ACP + Malonyl-acyl-carrierprotein- → CO2 + 3-oxodecanoyl-acp + ACP | cytosol | 2.3.1.179, 2.3.1.180, 2.3.1.41 | WP_069254175.1 or fabF [WP_021159697.1] or WP_069253795.1 or WP_069253796.1 | -
(3R)-3-Hydroxydecanoyl-[acyl-carrier-protein]:NADP+ oxidoreductase | (R)-3-Hydroxydecanoyl-[acyl-carrier protein] + NADP ⇌ 3-oxodecanoyl-acp + NADPH + H+ | cytosol | 1.1.1.100, 2.3.1.85, 2.3.1.86 | fabG [WP_006476504.1] | -
[Acyl-carrier-protein] acetyltransferase | hexadecanoyl-acp + CoA + H+ ⇌ Palmitoyl-CoA + ACP | cytosol | - | WP_042975162.1 or WP_069253359.1 | -
Malonyl-CoA:[acyl-carrier-protein] S-malonyltransferase | H+ + Malonyl-CoA + ACP ⇌ CoA + Malonyl-acyl-carrierprotein- | cytosol | 2.3.1.39, 2.3.1.85, 2.3.1.86 | WP_006490451.1 or WP_059674722.1 or acpP [WP_004197638.1] or WP_042975162.1 or WP_069253359.1 | -
butyryl-[acyl-carrier protein]:malonyl-[acyl-carrier-protein] C-acyltransferase (decarboxylating) | Butyryl-ACP + Malonyl-acyl-carrierprotein- → 3-Oxohexanoyl-[acp] + CO2 + ACP | cytosol | 2.3.1.179, 2.3.1.180, 2.3.1.41 | WP_069254175.1 or fabF [WP_021159697.1] or WP_069253795.1 or WP_069253796.1 | -
(3R)-3-Hydroxyhexanoyl-[acyl-carrier-protein]:NADP+ oxidoreductase | D-3-Hydroxyhexanoyl-[acp] + NADP ⇌ NADPH + 3-Oxohexanoyl-[acp] | cytosol | 1.1.1.100, 2.3.1.85, 2.3.1.86 | fabG [WP_006476504.1] | -
acetyl-CoA:[acyl-carrier-protein] S-acetyltransferase | Acetyl-CoA + ACP ⇌ CoA + Acetyl-ACP | cytosol | 2.3.1.179, 2.3.1.180, 2.3.1.38 | WP_006490451.1 or WP_059674722.1 or acpP [WP_004197638.1] | -
Acyl-[acyl-carrier-protein]:malonyl-[acyl-carrier-protein] C-acyltransferase (decarboxylating) | Acetyl-ACP + Malonyl-acyl-carrierprotein- → CO2 + Acetoacetyl-ACP + ACP | cytosol | 2.3.1.179, 2.3.1.180, 2.3.1.41 | WP_069254175.1 or fabF [WP_021159697.1] or WP_069253795.1 or WP_069253796.1 | -
(3R)-3-Hydroxybutanoyl-[acyl-carrier protein]:NADP+ oxidoreductase | NADP + (R)-3-Hydroxybutanoyl-[acyl-carrier protein] ⇌ NADPH + Acetoacetyl-ACP | cytosol | 1.1.1.100, 2.3.1.85, 2.3.1.86 | fabG [WP_006476504.1] | -
hexanoyl-[acyl-carrier protein]:malonyl-[acyl-carrier-protein] C-acyltransferase (decarboxylating) | Hexanoyl-ACP + H+ + Malonyl-acyl-carrierprotein- → 3-oxooctanoyl-acp + CO2 + ACP | cytosol | 2.3.1.179, 2.3.1.180, 2.3.1.41 | WP_069254175.1 or fabF [WP_021159697.1] or WP_069253795.1 or WP_069253796.1 | -
(3R)-3-Hydroxyoctanoyl-[acyl-carrier-protein]:NADP+ oxidoreductase | NADP + (R)-3-Hydroxyoctanoyl-[acyl-carrier protein] ⇌ NADPH + H+ + 3-oxooctanoyl-acp | cytosol | 1.1.1.100, 2.3.1.85, 2.3.1.86 | fabG [WP_006476504.1] | -
FabH | Acetyl-CoA + Malonyl-acyl-carrierprotein- → Acetoacetyl-ACP + CoA + CO2 | cytosol | 2.3.1.180 | WP_042975163.1 | -
Decanoyl-[acyl-carrier protein]:malonyl-[acyl-carrier-protein] C-acyltransferase (decarboxylating) | Decanoyl-ACP + Malonyl-acyl-carrierprotein- → 3-oxododecanoyl-acp + CO2 + ACP | cytosol | 2.3.1.179, 2.3.1.180, 2.3.1.41 | WP_069254175.1 or fabF [WP_021159697.1] or WP_069253795.1 or WP_069253796.1 | -
(3R)-3-Hydroxydodecanoyl-[acyl-carrier-protein]:NADP+ oxidoreductase | D-3-Hydroxydodecanoyl-[acp] + NADP ⇌ NADPH + 3-oxododecanoyl-acp | cytosol | 1.1.1.100, 2.3.1.85, 2.3.1.86 | fabG [WP_006476504.1] | -
dodecanoyl-[acyl-carrier-protein]:malonyl-[acyl-carrier-protein] C-acyltransferase (decarboxylating) | Dodecanoyl-ACP + Malonyl-acyl-carrierprotein- → 3-oxotetradecanoyl-acp + CO2 + ACP | cytosol | 2.3.1.179, 2.3.1.180, 2.3.1.41 | WP_069254175.1 or fabF [WP_021159697.1] or WP_069253795.1 or WP_069253796.1 | -
(3R)-3-Hydroxytetradecanoyl-[acyl-carrier-protein]:NADP+ oxidoreductase | NADP + HMA ⇌ NADPH + 3-oxotetradecanoyl-acp | cytosol | 1.1.1.100, 2.3.1.85, 2.3.1.86 | fabG [WP_006476504.1] | -
Tetradecanoyl-[acyl-carrier protein]:malonyl-[acyl-carrier-protein] C-acyltransferase (decarboxylating) | Myristoyl-ACP + Malonyl-acyl-carrierprotein- → CO2 + 3-oxohexadecanoyl-acp + ACP | cytosol | 2.3.1.179, 2.3.1.180, 2.3.1.41 | WP_069254175.1 or fabF [WP_021159697.1] or WP_069253795.1 or WP_069253796.1 | -
(3R)-3-Hydroxypalmitoyl-[acyl-carrier-protein]:NADP+ oxidoreductase | R-3-hydroxypalmitoyl-acyl-carrierprotein- + NADP ⇌ 3-oxohexadecanoyl-acp + NADPH | cytosol | 1.1.1.100, 2.3.1.85, 2.3.1.86 | fabG [WP_006476504.1] | -
(3R)-3-Hydroxybutanoyl-[acyl-carrier-protein] hydro-lyase | (R)-3-Hydroxybutanoyl-[acyl-carrier protein] ⇌ But-2-enoyl-[acyl-carrier protein] + H2O | cytosol | 4.2.1.58 | fabZ [WP_021159112.1] | -
Butyryl-[acyl-carrier protein]:malonyl-CoA C-acyltransferase(decarboxylating, oxoacyl- and enoyl-reducing) | NADH + 2 H+ + But-2-enoyl-[acyl-carrier protein] → NAD + Butyryl-ACP | cytosol | 1.3.1.9, 2.3.1.86 | WP_196481696.1 | -
Decanoyl-[acyl-carrier protein]:malonyl-CoA C-acyltransferase(decarboxylating, oxoacyl- and enoyl-reducing) | (2E)-Decenoyl-[acp] + NADH + 2 H+ → NAD + Decanoyl-ACP | cytosol | 1.3.1.9, 2.3.1.86 | WP_196481696.1 | -
(3R)-3-Hydroxybutanoyl-[acyl-carrier-protein] hydro-lyase | D-3-Hydroxyhexanoyl-[acp] ⇌ (2E)-Hexenoyl-[acp] + H2O | cytosol | 2.3.1.85, 2.3.1.86, 4.2.1.58 | fabZ [WP_021159112.1] | -
Hexanoyl-[acyl-carrier protein]:malonyl-CoA C-acyltransferase(decarboxylating, oxoacyl- and enoyl-reducing) | NADH + H+ + (2E)-Hexenoyl-[acp] → NAD + Hexanoyl-ACP | cytosol | 1.3.1.9, 2.3.1.86 | WP_196481696.1 | -
Palmitate:CoA ligase (AMP-forming) | ATP + CoA + Palmitate → PPi + AMP + H+ + Palmitoyl-CoA | cytosol | 6.2.1.3 | WP_069254710.1 or WP_069254586.1 or WP_069253113.1 or WP_059677793.1 or WP_069253751.1 or WP_021159923.1 or WP_059708046.1 or WP_069253116.1 or WP_059518803.1 | -
(3R)-3-Hydroxybutanoyl-[acyl-carrier-protein] hydro-lyase | D-3-Hydroxydodecanoyl-[acp] ⇌ H2O + (2E)-Dodecenoyl-[acp] | cytosol | 2.3.1.85, 2.3.1.86, 4.2.1.58 | fabZ [WP_021159112.1] | -
Dodecanoyl-[acyl-carrier protein]:malonyl-CoA C-acyltransferase(decarboxylating, oxoacyl- and enoyl-reducing) | (2E)-Dodecenoyl-[acp] + NADH + 2 H+ → Dodecanoyl-ACP + NAD | cytosol | 1.3.1.9, 2.3.1.86 | WP_196481696.1 | -
Acetyl-CoA:carbon-dioxide ligase (ADP-forming) | ATP + Acetyl-CoA + H2CO3 → ADP + Phosphate + H+ + Malonyl-CoA | cytosol | 6.4.1.2 | BURCE16_RS15945 [WP_021157410.1] or accD [WP_021158729.1] or WP_060233168.1 or WP_069253827.1 or BURCE16_RS11270 [WP_006478433.1] | -
Tetradecanoyl-[acyl-carrier protein]:malonyl-CoA C-acyltransferase(decarboxylating, oxoacyl- and enoyl-reducing) | (2E)-Tetradecenoyl-[acp] + NADH + 2 H+ → NAD + Myristoyl-ACP | cytosol | 1.3.1.9, 2.3.1.86 | WP_196481696.1 | -
(3R)-3-Hydroxypalmitoyl-[acyl-carrier-protein] hydro-lyase | R-3-hydroxypalmitoyl-acyl-carrierprotein- ⇌ H2O + (2E)-Hexadecenoyl-[acp] | cytosol | 2.3.1.85, 2.3.1.86, 4.2.1.61 | fabZ [WP_021159112.1] | -
Hexadecanoyl-[acyl-carrier protein]:malonyl-CoA C-acyltransferase(decarboxylating, oxoacyl- and enoyl-reducing) | (2E)-Hexadecenoyl-[acp] + NADH + H+ → NAD + hexadecanoyl-acp | cytosol | 1.3.1.9, 2.3.1.86 | WP_196481696.1 | -